NT5048 (franciscozorrilla/melanie_screen_GEMs): Inorganic Ion Transport and Metabolism
Organism: an organism or community that the file does not name
36 reactions and 24 genes.
The model file names no subsystems; reactions are grouped by the subsystem or pathway that their identifiers have in BiGG, VMH, KEGG or MetaCyc, so a group may be only a fragment of its pathway.

1. Calcium / sodium antiporter (1:1) (CAt6pp)
   Calcium [cytosol] + Sodium [periplasm] <-> Sodium [cytosol] + Calcium [periplasm]
   Genes: NZ_CP070062_1_1652

2. Mercury (Hg+2) ABC transporter (periplasm) (HG2abcpp)
   ATP [cytosol] + H2O [cytosol] + Hg2+ [cytosol] -> ADP [cytosol] + H+ [cytosol] + Phosphate [cytosol] + Hg2+ [periplasm]
   Genes: NZ_CP070062_1_1136

3. Mercury (Hg+2) transport out via proton antiport (periplasm) (HG2t3pp)
   Hg2+ [cytosol] + H+ [periplasm] -> H+ [cytosol] + Hg2+ [periplasm]
   Genes: NZ_CP070062_1_1722

4. Potassium transport in via proton symport (periplasm) (Kt2pp)
   H+ [periplasm] + Potassium [periplasm] -> H+ [cytosol] + Potassium [cytosol]
   Genes: NZ_CP070062_1_15 or NZ_CP070062_1_2909

5. Magnesium (Mg+2) ABC transporter (ubtake, periplasm) (MG2uabcpp), EC 3.6.3.2
   ATP [cytosol] + H2O [cytosol] + Magnesium [periplasm] -> ADP [cytosol] + H+ [cytosol] + Magnesium [cytosol] + Phosphate [cytosol]
   Genes: NZ_CP070062_1_2043

6. Nitrious oxide transport (diffusion) (N2Otpp)
   Nitrous oxide [periplasm] <-> Nitrous oxide [cytosol]
   Genes: none (spontaneous)

7. Ammonia reversible transport (periplasm) (NH4tpp)
   Ammonium [periplasm] <-> Ammonium [cytosol]
   Genes: none (spontaneous)

8. O2 transport via diffusion (periplasm) (O2tpp)
   O2 [periplasm] <-> O2 [cytosol]
   Genes: none (spontaneous)

9. Phosphate transport via ABC system (uptake, periplasm) (PIuabcpp), EC 3.6.3.27
   ATP [cytosol] + H2O [cytosol] + Phosphate [periplasm] -> ADP [cytosol] + H+ [cytosol] + 2 Phosphate [cytosol]
   Genes: NZ_CP070062_1_1104 or NZ_CP070062_1_1205

10. Sulfate transport in via proton symport (periplasm to cytoplasm) (SO4t2pp)
   H+ [periplasm] + Sulfate [periplasm] -> H+ [cytosol] + Sulfate [cytosol]
   Genes: NZ_CP070062_1_2806

11. Sulfate transport via ABC system (periplasm) (SULabcpp), EC 3.6.3.25
   ATP [cytosol] + H2O [cytosol] + Sulfate [periplasm] -> ADP [cytosol] + H+ [cytosol] + Phosphate [cytosol] + Sulfate [cytosol]
   Genes: NZ_CP070062_1_2945 or (NZ_CP070062_1_2048 and NZ_CP070062_1_2943)

12. Thiosulfate transport via ABC system (periplasm) (TSULabcpp), EC 3.6.3.25
   ATP [cytosol] + H2O [cytosol] + Thiosulfate [periplasm] -> ADP [cytosol] + H+ [cytosol] + Phosphate [cytosol] + Thiosulfate [cytosol]
   Genes: NZ_CP070062_1_2945 or (NZ_CP070062_1_2048 and NZ_CP070062_1_2943)

13. Cadmium (Cd+2) ABC transporter (periplasm) (CD2abcpp), EC 3.6.3.46
   ATP [cytosol] + Cadmium [cytosol] + H2O [cytosol] -> ADP [cytosol] + H+ [cytosol] + Phosphate [cytosol] + Cadmium [periplasm]
   Genes: NZ_CP070062_1_1136

14. Cadmium (+2) transport in via permease (no H+) (CD2tpp)
   Cadmium [periplasm] -> Cadmium [cytosol]
   Genes: NZ_CP070062_1_2381

15. Cadmium (Cd+2) transport out via proton antiport (periplasm) (CD2t3pp)
   Cadmium [cytosol] + H+ [periplasm] -> H+ [cytosol] + Cadmium [periplasm]
   Genes: NZ_CP070062_1_1722

16. Cobalt (Co+2) ABC transporter (periplasm) (COBALT2abcpp)
   ATP [cytosol] + Co2+ [cytosol] + H2O [cytosol] -> ADP [cytosol] + H+ [cytosol] + Phosphate [cytosol] + Co2+ [periplasm]
   Genes: NZ_CP070062_1_1136

17. Cobalt II transport via ABC system periplasm I (Cobalt2abcppI)
   ATP [cytosol] + H2O [cytosol] + Co2+ [periplasm] -> ADP [cytosol] + Co2+ [cytosol] + H+ [cytosol] + Phosphate [cytosol]
   Genes: NZ_CP070062_1_3051 or NZ_CP070062_1_802

18. Cobalt (Co+2) transport out via proton antiport (periplasm) (COBALT2t3pp)
   Co2+ [cytosol] + H+ [periplasm] -> H+ [cytosol] + Co2+ [periplasm]
   Genes: NZ_CP070062_1_1722

19. Cobalt transport in via permease (no H+) (COBALT2tpp)
   Co2+ [periplasm] -> Co2+ [cytosol]
   Genes: NZ_CP070062_1_2381

20. Copper (Cu+2) ABC transporter (periplasm) (CU2abcpp), EC 3.6.3.4
   ATP [cytosol] + Cu2+ [cytosol] + H2O [cytosol] -> ADP [cytosol] + H+ [cytosol] + Phosphate [cytosol] + Cu2+ [periplasm]
   Genes: NZ_CP070062_1_1136

21. Copper transport in via permease (no H+) (CU2tpp)
   Cu2+ [periplasm] -> Cu2+ [cytosol]
   Genes: NZ_CP070062_1_2381

22. Iron (II) transport via ABC system (periplasm) (FE2abcpp)
   ATP [cytosol] + H2O [cytosol] + Fe2+ [periplasm] -> ADP [cytosol] + Fe2+ [cytosol] + H+ [cytosol] + Phosphate [cytosol]
   Genes: NZ_CP070062_1_2607

23. Iron (Fe+2) transport out via proton antiport (periplasm) (FE2t3pp)
   Fe2+ [cytosol] + H+ [periplasm] -> H+ [cytosol] + Fe2+ [periplasm]
   Genes: NZ_CP070062_1_1722

24. Iron (+2) transport in via permease (no H+) (FE2tpp)
   Fe2+ [periplasm] -> Fe2+ [cytosol]
   Genes: NZ_CP070062_1_2381

25. Ferroxidase (FEROpp), EC 1.16.3.1
   4 Fe2+ + 4 H+ + O2 -> 4 Fe3+ + 2 H2O  (periplasm)

26. Iron (III) transport via ABC system (periplasm to cytoplasm) (FE3abcpp), EC 3.6.3.30
   ATP [cytosol] + H2O [cytosol] + Fe3+ [periplasm] -> ADP [cytosol] + Fe3+ [cytosol] + H+ [cytosol] + Phosphate [cytosol]
   Genes: NZ_CP070062_1_1591

27. Manganese (Mn+2) transport out via proton antiport (periplasm) (MN2t3pp)
   Mn2+ [cytosol] + H+ [periplasm] -> H+ [cytosol] + Mn2+ [periplasm]
   Genes: NZ_CP070062_1_1722

28. Manganese transport in via permease (no H+) (MN2tpp)
   Mn2+ [periplasm] -> Mn2+ [cytosol]
   Genes: NZ_CP070062_1_2381

29. Manganese Mn2 transport via ABC system periplasm (MNabc_1), EC 3.6.3.35
   ATP [cytosol] + H2O [cytosol] + Mn2+ [periplasm] -> ADP [cytosol] + H+ [cytosol] + Mn2+ [cytosol] + Phosphate [cytosol]
   Genes: NZ_CP070062_1_908 or (NZ_CP070062_1_145 and NZ_CP070062_1_920)

30. Nickle (Ni+2) ABC transporter (periplasm) (NI2abcpp), EC 3.6.3.24
   ATP [cytosol] + H2O [cytosol] + Nickel [cytosol] -> ADP [cytosol] + H+ [cytosol] + Phosphate [cytosol] + Nickel [periplasm]
   Genes: NZ_CP070062_1_1136

31. Nickel transport via ABC system (uptake, periplasm) (NI2uabcpp), EC 3.6.3.24
   ATP [cytosol] + H2O [cytosol] + Nickel [periplasm] -> ADP [cytosol] + H+ [cytosol] + Nickel [cytosol] + Phosphate [cytosol]
   Genes: NZ_CP070062_1_298 or NZ_CP070062_1_299 or NZ_CP070062_1_3051 or (NZ_CP070062_1_298 and NZ_CP070062_1_299)

32. Nickle (Ni+2) transport out via proton antiport (periplasm) (NI2t3pp)
   Nickel [cytosol] + H+ [periplasm] -> H+ [cytosol] + Nickel [periplasm]
   Genes: NZ_CP070062_1_1722

33. Zinc (Zn+2) ABC transporter, efflux (periplasm) (ZN2abcpp), EC 3.6.3.5
   ATP [cytosol] + H2O [cytosol] + Zinc [cytosol] -> ADP [cytosol] + H+ [cytosol] + Phosphate [cytosol] + Zinc [periplasm]
   Genes: NZ_CP070062_1_1136 or NZ_CP070062_1_462

34. Zinc transport in via permease (no H+) (ZN2tpp)
   Zinc [periplasm] -> Zinc [cytosol]
   Genes: NZ_CP070062_1_2381

35. Zinc (Zn+2) transport out via proton antiport (periplasm) (ZN2t3pp)
   Zinc [cytosol] + H+ [periplasm] -> H+ [cytosol] + Zinc [periplasm]
   Genes: NZ_CP070062_1_1722

36. Zinc (Zn+2) transport via ABC system (periplasm) (ZNabcpp), EC 3.6.3.5
   ATP [cytosol] + H2O [cytosol] + Zinc [periplasm] -> ADP [cytosol] + H+ [cytosol] + Phosphate [cytosol] + Zinc [cytosol]
   Genes: NZ_CP070062_1_1155 or NZ_CP070062_1_145 or NZ_CP070062_1_3051 or (NZ_CP070062_1_145 and NZ_CP070062_1_920)

Genes: NZ_CP070062_1_1652, NZ_CP070062_1_1136, NZ_CP070062_1_1722, NZ_CP070062_1_2381, NZ_CP070062_1_3051, NZ_CP070062_1_802, NZ_CP070062_1_2607, NZ_CP070062_1_1591, NZ_CP070062_1_15, NZ_CP070062_1_2909, NZ_CP070062_1_2043, NZ_CP070062_1_908, NZ_CP070062_1_145, NZ_CP070062_1_920, NZ_CP070062_1_298, NZ_CP070062_1_299, NZ_CP070062_1_1104, NZ_CP070062_1_1205, NZ_CP070062_1_2806, NZ_CP070062_1_2945, NZ_CP070062_1_2048, NZ_CP070062_1_2943, NZ_CP070062_1_462, NZ_CP070062_1_1155